Path2Models BMID000000142140: Cysteine and methionine metabolism
Organism: Dactylococcopsis salina PCC 8305
24 reactions and 25 genes.
The model assigns no subsystems; reactions are grouped by the KEGG pathway of their KEGG reaction, so a group may be only a fragment of its pathway. Arrows are two-way because the pipeline did not curate directions.

- ATP + L-aspartate(1-) ⇌ 4-phosphonato-L-aspartic acid(2-) + ADP in the intracellular. ATP:L-aspartate 4-phosphotransferase (EC 2.7.2.4), encoded by Dacsa_2685.
- H(+) + 4-phosphonato-L-aspartic acid(2-) + NADPH ⇌ L-aspartate 4-semialdehyde + NADP(+) + phosphate in the intracellular. L-Aspartate-4-semialdehyde:NADP+ oxidoreductase (phosphorylating) (EC 1.2.1.11), encoded by Dacsa_2348.
- H(+) + NADH(2-) + L-aspartate 4-semialdehyde ⇌ L-homoserine zwitterion + NAD(+) in the intracellular. L-Homoserine:NAD+ oxidoreductase (EC 1.1.1.3), encoded by Dacsa_0194.
- H(+) + L-aspartate 4-semialdehyde + NADPH ⇌ L-homoserine zwitterion + NADP(+) in the intracellular. L-homoserine:NADP+ oxidoreductase (EC 1.1.1.3), encoded by Dacsa_0194.
- CoA + O-acetyl-L-homoserine zwitterion ⇌ acetyl-CoA(4-) + L-homoserine zwitterion in the intracellular. Acetyl-CoA:L-homoserine O-acetyltransferase (EC 2.3.1.31), encoded by Dacsa_3566.
- CoA + O-acetyl-L-serine zwitterion ⇌ acetyl-CoA(4-) + L-serine in the intracellular. acetyl-CoA:L-serine O-acetyltransferase (EC 2.3.1.30), encoded by Dacsa_1069.
- H2O + 5-(methylsulfanyl)-2,3-dioxopentyl phosphate(2-) ⇌ H(+) + 1,2-dihydroxy-3-keto-5-methylthiopentene + phosphate in the intracellular. 2-hydroxy-5-(methylthio)-3-oxopent-1-enyl phosphate phosphohydrolase (EC 3.1.3.77, 3.1.3.87), encoded by Dacsa_0358.
- adenine + S-methyl-5-thio-alpha-D-ribose 1-phosphate(2-) ⇌ 5'-S-methyl-5'-thioadenosine + phosphate in the intracellular. S-methyl-5'-thioadenosine:phosphate S-methyl-5-thio-alpha-D-ribosyl-transferase (EC 2.4.2.28), encoded by Dacsa_1673.
- H(+) + spermidine(3+) + 5'-S-methyl-5'-thioadenosine ⇌ putrescine + S-adenosylmethioninaminium in the intracellular. S-adenosylmethioninamine:putrescine 3-aminopropyltransferase (EC 2.5.1.16), encoded by Dacsa_2561 or Dacsa_3104.
- H(+) + S-adenosyl-L-methionine ⇌ CO(2) + S-adenosylmethioninaminium in the intracellular. S-adenosyl-L-methionine carboxy-lyase [(5-deoxy-5-adenosyl)(3-aminopropyl)methylsulfonium-forming] (EC 4.1.1.50), encoded by Dacsa_0371.
- H(+) + 5'-S-methyl-5'-thioadenosine + spermine(4+) ⇌ spermidine(3+) + S-adenosylmethioninaminium in the intracellular. S-adenosylmethioninamine:spermidine 3-aminopropyltransferase (EC 2.5.1.16, 2.5.1.22), encoded by Dacsa_2561 or Dacsa_3104.
- S-adenosyl-L-homocysteine + H2O ⇌ homocysteine zwitterion + adenosine in the intracellular. S-Adenosyl-L-homocysteine hydrolase (EC 3.3.1.1), encoded by Dacsa_1463.
- L-methionine zwitterion + (6S)-5,6,7,8-tetrahydrofolate ⇌ homocysteine zwitterion + 5-methyltetrahydrofolate(2-) in the intracellular. 5-Methyltetrahydrofolate:L-homocysteine S-methyltransferase (EC 2.1.1.13, 2.1.1.14), encoded by Dacsa_1534.
- H(+) + S-adenosyl-L-homocysteine + L-methionine zwitterion ⇌ homocysteine zwitterion + S-adenosyl-L-methionine in the intracellular. S-Adenosyl-L-methionine:L-homocysteine S-methyltransferase (EC 2.1.1.-, 2.1.1.10), encoded by Dacsa_1534.
- H2O + ATP + L-methionine zwitterion ⇌ diphosphate(3-) + S-adenosyl-L-methionine + phosphate in the intracellular. ATP:L-methionine S-adenosyltransferase (EC 2.5.1.6), encoded by Dacsa_2069.
- H(+) + a DNA 5-methylcytosine + S-adenosyl-L-homocysteine ⇌ DNA-Cytosines + S-adenosyl-L-methionine in the intracellular. S-Adenosyl-L-methionine:DNA (cytosine-5-)-methyltransferase (EC 2.1.1.37), encoded by Dacsa_0610 or Dacsa_0749 or Dacsa_0776 or Dacsa_1280 or Dacsa_2016 or Dacsa_2423 or Dacsa_2604 or Dacsa_3149.
- homocysteine zwitterion + betaine ⇌ N,N-dimethylglycine zwitterion + L-methionine zwitterion in the intracellular. Trimethylaminoacetate:L-homosysteine S-methyltransferase (EC 2.1.1.5), encoded by Dacsa_1534.
- homocysteine zwitterion + 5-methyltetrahydropteroyltri-L-glutamate(4-) ⇌ tetrahydropteroyltri-L-glutamate(4-) + L-methionine zwitterion in the intracellular. 5-Methyltetrahydropteroyltri-L-glutamate:L-homocysteine S-methyltransferase (EC 2.1.1.14), encoded by Dacsa_1534.
- acetate + L-cysteine zwitterion ⇌ O-acetyl-L-serine zwitterion + hydrogen sulfide in the intracellular. O3-acetyl-L-serine:hydrogen-sulfide 2-amino-2-carboxyethyltransferase (EC 2.5.1.47, 2.5.1.49, 2.5.1.65, 4.2.99.8), encoded by Dacsa_0138 or Dacsa_0440.
- 2-oxoglutarate + L-cysteate(1-) ⇌ 3-sulfonatopyruvate(2-) + L-glutamate in the intracellular. L-cysteate:2-oxoglutarate aminotransferase (EC 2.6.1.1), encoded by Dacsa_1437.
- 2-oxoglutarate + 3-sulfino-L-alanine ⇌ 3-sulfinyl-pyruvate + L-glutamate in the intracellular. 3-sulfino-L-alanine:2-oxoglutarate aminotransferase (EC 2.6.1.-, 2.6.1.1), encoded by Dacsa_1437.
- 2-oxoglutarate + L-cysteine zwitterion ⇌ 3-mercaptopyruvate + L-glutamate in the intracellular. L-Cysteine:2-oxoglutarate aminotransferase (EC 2.6.1.1, 2.6.1.3), encoded by Dacsa_1437.
- pyruvate + trioxidosulfanidosulfate(1-) ⇌ 3-mercaptopyruvate + HSO(3)(-) in the intracellular. 3-Mercaptopyruvate:cyanide sulfurtransferase (EC 2.8.1.2), encoded by Dacsa_2711.
- 2-oxoglutarate + L-cysteine zwitterion ⇌ 3-mercaptopyruvate + glutamate(1-) in the intracellular. L-cysteine:2-oxoglutarate aminotransferase (EC 2.6.1.1), encoded by Dacsa_1437.